The Consensus Genome-Scale Metabolic Model of Yeast (hongzhonglu/digital_cell_course): Transport [c, ce]
Organism: Saccharomyces cerevisiae S288C
30 reactions and 5 genes.

reaction | equation | compartment | EC | gene rule | PMID
(1->3)-beta-D-glucan transport | (1->3)-beta-D-glucan [cell envelope] ⇌ (1->3)-beta-D-glucan [cytoplasm] | several | - | - | -
choline transport | choline [cell envelope] ⇌ choline [cytoplasm] | several | - | HNM1 or PNS1 | -
ATP transport, cytoplasm-cell envelope | ATP [cytoplasm] ⇌ ATP [cell envelope] | several | - | - | -
ADP transport, cytoplasm-cell envelope | ADP [cytoplasm] ⇌ ADP [cell envelope] | several | - | - | -
H+ transport, cytoplasm-cell envelope | H+ [cytoplasm] ⇌ H+ [cell envelope] | several | - | - | -
phosphate transport, cytoplasm-cell envelope | phosphate [cytoplasm] ⇌ phosphate [cell envelope] | several | - | PHO87 or PHO90 or PHO84 | -
palmitate transport, cell envelope-cytoplasm | palmitate [cell envelope] ⇌ palmitate [cytoplasm] | several | - | - | -
palmitoleate transport, cell envelope-cytoplasm | palmitoleate [cell envelope] ⇌ palmitoleate [cytoplasm] | several | - | - | -
stearate transport, cell envelope-cytoplasm | stearate [cell envelope] ⇌ stearate [cytoplasm] | several | - | - | -
oleate transport, cell envelope-cytoplasm | oleate [cell envelope] ⇌ oleate [cytoplasm] | several | - | - | -
icosanoyl-CoA transport, cell envelope-cytoplasm | icosanoyl-CoA [cell envelope] ⇌ icosanoyl-CoA [cytoplasm] | several | - | - | -
docosanoyl-CoA transport, cell envelope-cytoplasm | docosanoyl-CoA [cell envelope] ⇌ docosanoyl-CoA [cytoplasm] | several | - | - | -
tetracosanoyl-CoA transport, cell envelope-cytoplasm | tetracosanoyl-CoA [cell envelope] ⇌ tetracosanoyl-CoA [cytoplasm] | several | - | - | -
hexacosanoyl-CoA transport, cell envelope-cytoplasm | hexacosanoyl-CoA [cell envelope] ⇌ hexacosanoyl-CoA [cytoplasm] | several | - | - | -
1-phosphatidyl-1D-myo-inositol 4,5-bisphosphate (1-16:0, 2-16:1) transport, cell envelope-cytoplasm | 1-phosphatidyl-1D-myo-inositol 4,5-bisphosphate (1-16:0, 2-16:1) [cell envelope] ⇌ 1-phosphatidyl-1D-myo-inositol 4,5-bisphosphate (1-16:0, 2-16:1) [cytoplasm] | several | - | - | -
1-phosphatidyl-1D-myo-inositol 4,5-bisphosphate (1-16:1, 2-16:1) transport, cell envelope-cytoplasm | 1-phosphatidyl-1D-myo-inositol 4,5-bisphosphate (1-16:1, 2-16:1) [cell envelope] ⇌ 1-phosphatidyl-1D-myo-inositol 4,5-bisphosphate (1-16:1, 2-16:1) [cytoplasm] | several | - | - | -
1-phosphatidyl-1D-myo-inositol 4,5-bisphosphate (1-18:0, 2-16:1) transport, cell envelope-cytoplasm | 1-phosphatidyl-1D-myo-inositol 4,5-bisphosphate (1-18:0, 2-16:1) [cell envelope] ⇌ 1-phosphatidyl-1D-myo-inositol 4,5-bisphosphate (1-18:0, 2-16:1) [cytoplasm] | several | - | - | -
1-phosphatidyl-1D-myo-inositol 4,5-bisphosphate (1-18:1, 2-16:1) transport, cell envelope-cytoplasm | 1-phosphatidyl-1D-myo-inositol 4,5-bisphosphate (1-18:1, 2-16:1) [cell envelope] ⇌ 1-phosphatidyl-1D-myo-inositol 4,5-bisphosphate (1-18:1, 2-16:1) [cytoplasm] | several | - | - | -
1-phosphatidyl-1D-myo-inositol 4,5-bisphosphate (1-16:0, 2-18:1) transport, cell envelope-cytoplasm | 1-phosphatidyl-1D-myo-inositol 4,5-bisphosphate (1-16:0, 2-18:1) [cell envelope] ⇌ 1-phosphatidyl-1D-myo-inositol 4,5-bisphosphate (1-16:0, 2-18:1) [cytoplasm] | several | - | - | -
1-phosphatidyl-1D-myo-inositol 4,5-bisphosphate (1-16:1, 2-18:1) transport, cell envelope-cytoplasm | 1-phosphatidyl-1D-myo-inositol 4,5-bisphosphate (1-16:1, 2-18:1) [cell envelope] ⇌ 1-phosphatidyl-1D-myo-inositol 4,5-bisphosphate (1-16:1, 2-18:1) [cytoplasm] | several | - | - | -
1-phosphatidyl-1D-myo-inositol 4,5-bisphosphate (1-18:0, 2-18:1) transport, cell envelope-cytoplasm | 1-phosphatidyl-1D-myo-inositol 4,5-bisphosphate (1-18:0, 2-18:1) [cell envelope] ⇌ 1-phosphatidyl-1D-myo-inositol 4,5-bisphosphate (1-18:0, 2-18:1) [cytoplasm] | several | - | - | -
1-phosphatidyl-1D-myo-inositol 4,5-bisphosphate (1-18:1, 2-18:1) transport, cell envelope-cytoplasm | 1-phosphatidyl-1D-myo-inositol 4,5-bisphosphate (1-18:1, 2-18:1) [cell envelope] ⇌ 1-phosphatidyl-1D-myo-inositol 4,5-bisphosphate (1-18:1, 2-18:1) [cytoplasm] | several | - | - | -
1-phosphatidyl-1D-myo-inositol 4-phosphate (1-16:0, 2-16:1) transport, cell envelope-cytoplasm | 1-phosphatidyl-1D-myo-inositol 4-phosphate (1-16:0, 2-16:1) [cell envelope] ⇌ 1-phosphatidyl-1D-myo-inositol 4-phosphate (1-16:0, 2-16:1) [cytoplasm] | several | - | - | -
1-phosphatidyl-1D-myo-inositol 4-phosphate (1-16:1, 2-16:1) transport, cell envelope-cytoplasm | 1-phosphatidyl-1D-myo-inositol 4-phosphate (1-16:1, 2-16:1) [cell envelope] ⇌ 1-phosphatidyl-1D-myo-inositol 4-phosphate (1-16:1, 2-16:1) [cytoplasm] | several | - | - | -
1-phosphatidyl-1D-myo-inositol 4-phosphate (1-18:0, 2-16:1) transport, cell envelope-cytoplasm | 1-phosphatidyl-1D-myo-inositol 4-phosphate (1-18:0, 2-16:1) [cell envelope] ⇌ 1-phosphatidyl-1D-myo-inositol 4-phosphate (1-18:0, 2-16:1) [cytoplasm] | several | - | - | -
1-phosphatidyl-1D-myo-inositol 4-phosphate (1-18:1, 2-16:1) transport, cell envelope-cytoplasm | 1-phosphatidyl-1D-myo-inositol 4-phosphate (1-18:1, 2-16:1) [cell envelope] ⇌ 1-phosphatidyl-1D-myo-inositol 4-phosphate (1-18:1, 2-16:1) [cytoplasm] | several | - | - | -
1-phosphatidyl-1D-myo-inositol 4-phosphate (1-16:0, 2-18:1) transport, cell envelope-cytoplasm | 1-phosphatidyl-1D-myo-inositol 4-phosphate (1-16:0, 2-18:1) [cell envelope] ⇌ 1-phosphatidyl-1D-myo-inositol 4-phosphate (1-16:0, 2-18:1) [cytoplasm] | several | - | - | -
1-phosphatidyl-1D-myo-inositol 4-phosphate (1-16:1, 2-18:1) transport, cell envelope-cytoplasm | 1-phosphatidyl-1D-myo-inositol 4-phosphate (1-16:1, 2-18:1) [cell envelope] ⇌ 1-phosphatidyl-1D-myo-inositol 4-phosphate (1-16:1, 2-18:1) [cytoplasm] | several | - | - | -
1-phosphatidyl-1D-myo-inositol 4-phosphate (1-18:0, 2-18:1) transport, cell envelope-cytoplasm | 1-phosphatidyl-1D-myo-inositol 4-phosphate (1-18:0, 2-18:1) [cell envelope] ⇌ 1-phosphatidyl-1D-myo-inositol 4-phosphate (1-18:0, 2-18:1) [cytoplasm] | several | - | - | -
1-phosphatidyl-1D-myo-inositol 4-phosphate (1-18:1, 2-18:1) transport, cell envelope-cytoplasm | 1-phosphatidyl-1D-myo-inositol 4-phosphate (1-18:1, 2-18:1) [cell envelope] ⇌ 1-phosphatidyl-1D-myo-inositol 4-phosphate (1-18:1, 2-18:1) [cytoplasm] | several | - | - | -